Vitamin B6 metabolism in Corynebacterium diphtheriae (strain 241)
Subsystem of Path2Models BMID000000142050, a genome-scale metabolic model of Corynebacterium diphtheriae (strain 241). It holds 16 reactions and 9 genes.
The model assigns no subsystems; reactions are grouped by the KEGG pathway of their KEGG reaction, so a group may be only a fragment of its pathway. Arrows are two-way because the pipeline did not curate directions.

1. ATP:pyridoxal 5'-phosphotransferase, EC 2.7.1.35
   H(+) + pyridoxamine 5'-phosphate(1-) + ADP <-> ATP + pyridoxaminium(1+)  (intracellular)
   Genes: CD241_1647 or MetaCyc_GHE3_1684_MONOMER
   KEGG R02493

2. pyridoxamine-5'-phosphate phosphohydrolase, EC 3.1.3.74
   H2O + pyridoxamine 5'-phosphate(1-) <-> pyridoxaminium(1+) + phosphate  (intracellular)
   Genes: CD241_1647
   KEGG R02494

3. ATP:pyridoxine 5'-phosphotransferase, EC 2.7.1.-, 2.7.1.35
   H(+) + pyridoxine 5'-phosphate(2-) + ADP <-> ATP + pyridoxine  (intracellular)
   Genes: CD241_1647
   KEGG R01909

4. pyridoxine-5'-phosphate phosphohydrolase, EC 3.1.3.74
   H2O + pyridoxine 5'-phosphate(2-) <-> pyridoxine + phosphate  (intracellular)
   Genes: CD241_1647
   KEGG R01911

5. R07406, EC 1.1.1.262
   2 H(+) + (2S)-2-amino-3-oxo-4-(phosphonatooxy)butanoate <-> 3-ammonio-2-oxopropyl phosphate(1-) + CO(2)  (intracellular)
   KEGG R07406

6. pyridoxine 5'-phosphate synthase, EC 2.6.99.2
   H(+) + 2 H2O + pyridoxine 5'-phosphate(2-) + phosphate <-> 3-ammonio-2-oxopropyl phosphate(1-) + 1-deoxy-D-xylulose 5-phosphate(2-)  (intracellular)
   KEGG R05838

7. Pyridoxine 5-phosphate:oxygen oxidoreductase, EC 1.4.3.5
   dioxygen + pyridoxine 5'-phosphate(2-) <-> pyridoxal 5'-phosphate + hydrogen peroxide  (intracellular)
   KEGG R00278

8. Pyridoxal 5-phosphate synthase, EC 4.3.3.6
   H(+) + pyridoxal 5'-phosphate + 3 H2O + L-glutamate + phosphate <-> D-ribulose 5-phosphate(2-) + L-glutamine zwitterion + D-glyceraldehyde 3-phosphate  (intracellular)
   Genes: CD241_0182 or CD241_0181
   KEGG R07456

9. ATP:pyridoxal 5'-phosphotransferase, EC 2.7.1.35
   H(+) + pyridoxal 5'-phosphate + ADP <-> ATP + pyridoxal  (intracellular)
   Genes: CD241_1647 or MetaCyc_GHE3_1684_MONOMER
   KEGG R00174

10. pyridoxal-5'-phosphate phosphohydrolase, EC 3.1.3.74
   pyridoxal + phosphate <-> pyridoxal 5'-phosphate + H2O  (intracellular)
   Genes: CD241_1647
   KEGG R00173

11. Pyridoxamine-5'-phosphate:oxygen oxidoreductase (deaminating), EC 1.4.3.5
   H2O + pyridoxamine 5'-phosphate(1-) + dioxygen <-> NH4(+) + pyridoxal 5'-phosphate + hydrogen peroxide  (intracellular)
   KEGG R00277

12. O-Phospho-4-hydroxy-L-threonine phospho-lyase (adding water), EC 4.2.3.1
   H2O + 4-(phosphonooxy)-L-threonine <-> 4-hydroxy-L-threonine + phosphate  (intracellular)
   Genes: CD241_1600
   KEGG R05086

13. O-Phospho-4-hydroxy-L-threonine:2-oxoglutarate aminotransferase, EC 2.6.1.52
   2-oxoglutarate + 4-(phosphonooxy)-L-threonine <-> (R)-3-hydroxy-2-oxo-4-(phosphonatoooxy)butanoate + L-glutamate  (intracellular)
   Genes: CD241_0711 or MetaCyc_GHE3_733_MONOMER
   KEGG R05085

14. 4-phospho-D-erythronate:NAD+ 2-oxidoreductase, EC 1.1.1.290
   H(+) + NADH(2-) + (R)-3-hydroxy-2-oxo-4-(phosphonatoooxy)butanoate <-> 4-O-phosphonato-D-erythronate(3-) + NAD(+)  (intracellular)
   Genes: MetaCyc_GHE3_1039_MONOMER
   KEGG R04210

15. D-erythrose 4-phosphate:NAD+ oxidoreductase, EC 1.2.1.72
   H2O + D-erythrose 4-phosphate(2-) + NAD(+) <-> 2 H(+) + NADH(2-) + 4-O-phosphonato-D-erythronate(3-)  (intracellular)
   Genes: MetaCyc_GHE3_1274_MONOMER
   KEGG R01825

16. NAD-dependent threonine 4-phosphate dehydrogenase, EC 1.1.1.262
   2 H(+) + NADH(2-) + (2S)-2-amino-3-oxo-4-(phosphonatooxy)butanoate <-> 4-(phosphonooxy)-L-threonine + NAD(+)  (intracellular)
   KEGG R05681